One subsystem of SRR9222181.asm1 (Gibbons-Lab/2021_microbiome_course_data), a genome-scale metabolic model of an organism or community that the file does not name: 7 reactions and 5 genes.
The model file names no subsystems; reactions are grouped by the subsystem or pathway that their identifiers have in BiGG, VMH, KEGG or MetaCyc, so a group may be only a fragment of its pathway.

- ADP + ATP + 4 H+ → P1,P3-Bis(5-adenosyl) triphosphate + Diphosphate in the cytosol. AP3S, encoded by k141_722_25.
- H2O + P1,P3-Bis(5-adenosyl) triphosphate → ADP + AMP + 5 H+ in the cytosol. TPHAP, no gene assigned.
- ATP + Deoxyguanosine → ADP + DGMP + H+ in the cytosol. Deoxyguanosine kinase (EC 2.7.1.113, 2.7.1.145, 2.7.1.74), encoded by k141_157_69.
- ATP + GTP + 6 H+ → AMP + PppGpp in the cytosol. GDPDPKE, encoded by k141_157_71.
- H2O + PppGpp → 8 H+ + Phosphate + Guanosine 3',5'-bis(diphosphate) in the cytosol. GDTPR, encoded by k141_7_38.
- H2O + PppGpp → GTP + 7 H+ + Diphosphate in the cytosol. PPGPPDPE, encoded by k141_157_71.
- ATP + IDP ⇌ ADP + ITP in the cytosol. Nucleoside diphosphate kinase  ATPIDP (EC 2.7.4.6), encoded by k141_328_17.

Genes: k141_722_25, k141_157_69, k141_157_71, k141_7_38, k141_328_17

Subsystem: Purine metabolism